Organism: Bos taurus
Category: Metabolite Pathway / Metabolic
Propagated by homology from SMP0032845

Steps:
1. NADH + Dihydroxyacetone phosphate + Hydrogen Ion => NAD + Glycerol 3-phosphate; catalyst: Glycerol-3-phosphate dehydrogenase [NAD(+)], cytoplasmic (GPD1)
2. Palmitoleyl-CoA + Glycerol 3-phosphate => Coenzyme A + LPA(16:1(9Z)/0:0); catalyst: Dihydroxyacetone phosphate acyltransferase (GNPAT)
3. Transport: LPA(16:1(9Z)/0:0) [Mitochondrial Outer Membrane] => LPA(16:1(9Z)/0:0) [Endoplasmic Reticulum Membrane]
4. LPA(16:1(9Z)/0:0) + Palmitoleyl-CoA => Coenzyme A + PA(16:1(9Z)/16:1(9Z)); catalyst: 1-acyl-sn-glycerol-3-phosphate acyltransferase alpha (AGPAT1)
5. Water + PA(16:1(9Z)/16:1(9Z)) => DG(16:1(9Z)/16:1(9Z)/0:0) + Phosphate; catalyst: Lipin 1 (LPIN1)
6. DG(16:1(9Z)/16:1(9Z)/0:0) + Eicosadienoyl-CoA => Coenzyme A + TG(16:1(9Z)/16:1(9Z)/20:2(11Z,14Z)); catalyst: Diacylglycerol O-acyltransferase 1 (DGAT1)

Linked pathways:
Glycolysis via Dihydroxyacetone phosphate

Proteins:
Glycerol-3-phosphate dehydrogenase [NAD(+)], cytoplasmic (GPD1, Q5EA88); Dihydroxyacetone phosphate acyltransferase (GNPAT, A4IF87); Lipin 1 (LPIN1, E1BPE8); Diacylglycerol O-acyltransferase 1 (DGAT1, Q8MK44); 1-acyl-sn-glycerol-3-phosphate acyltransferase alpha (AGPAT1, Q95JH2)

Metabolites:
Coenzyme A; DG(16:1(9Z)/16:1(9Z)/0:0); Dihydroxyacetone phosphate; Eicosadienoyl-CoA; Glycerol 3-phosphate; Hydrogen Ion; LPA(16:1(9Z)/0:0); NAD; NADH; PA(16:1(9Z)/16:1(9Z)); Palmitoleyl-CoA; Phosphate; TG(16:1(9Z)/16:1(9Z)/20:2(11Z,14Z)); Water

Summary:
A triglyceride (TG, triacylglycerol, TAG, or triacylglyceride) is an ester derived from glycerol and three fatty acids. Triglycerides are the main constituents of body fat in humans and other animals, as well as vegetable fat. They are also present in the blood to enable the bidirectional transference of adipose fat and blood glucose from the liver, and are a major component of human skin oils (Wikipedia). De novo biosynthesis of triglycerides is also known as the phosphatidic acid pathway, and it is mainly associated with the liver and adipose tissue. All membrane-localized enzymes are coloured dark green in the image. First, dihydroxyacetone phosphate (or glycerone phosphate) from glycolysis is used by the cytosolic enzyme glycerol-3-phosphate dehydrogenase [NAD(+)] to synthesize sn-glycerol 3-phosphate. Second, the mitochondrial outer membrane enzyme glycerol-3-phosphate acyltransferase esterifies an acyl-group to the sn-1 position of sn-glycerol 3-phosphate to form 1-acyl-sn-glycerol 3-phosphate (lysophosphatidic acid or LPA). The next three steps are localized to the endoplasmic reticulum membrane. The enzyme 1-acyl-sn-glycerol-3-phosphate acyltransferase converts LPA into phosphatidic acid (1,2-diacyl-sn-glycerol 3-phosphate) by esterifying an acyl-group to the sn-2 position of the glycerol backbone. Next, magnesium-dependent phosphatidate phosphatase catalyzes the conversion of phosphatidic acid into diacylglycerol. Last, the enzyme diacylglycerol O-acyltransferase synthesizes triacylglycerol from diacylglycerol and a fatty acyl-CoA.

References:
PMID 8944226, PMID 16305752, PMID 11860120, PMID 19393038, PMID 11827942, PMID 12077321

Pathway: De Novo Triacylglycerol Biosynthesis TG(16:1(9Z)/16:1(9Z)/20:2(11Z,14Z)) (SMP0074232, PW075248)